Transport reactions in Homo sapiens (part 2 of 21)
Subsystem of blankName (saracardoso/Metabolic_Models), a genome-scale metabolic model of Homo sapiens. It holds 4034 reactions and 586 genes.

165. MAR06175
   glutathionyl-leukotriene C4 [cytosol] + HCO3- [cytosol] + prostaglandin C1 [extracellular] <-> glutathionyl-leukotriene C4 [extracellular] + HCO3- [extracellular] + prostaglandin C1 [cytosol]
   Genes: SLCO1B1
   Evidence: PMID 14579113, 11076396

166. MAR06205
   glutathionyl-leukotriene C4 [cytosol] + HCO3- [cytosol] + prostaglandin G2 [extracellular] <-> glutathionyl-leukotriene C4 [extracellular] + HCO3- [extracellular] + prostaglandin G2 [cytosol]
   Genes: SLCO1B1
   Evidence: PMID 14579113, 11076396

167. MAR06182
   HCO3- [cytosol] + prostaglandin D1 [extracellular] + S-glutathionyl-2-4-dinitrobenzene [cytosol] <-> HCO3- [extracellular] + prostaglandin D1 [cytosol] + S-glutathionyl-2-4-dinitrobenzene [extracellular]
   Genes: SLCO1B1
   Evidence: PMID 14579113, 11076396

168. MAR06188
   HCO3- [cytosol] + prostaglandin D3 [extracellular] + S-glutathionyl-2-4-dinitrobenzene [cytosol] <-> HCO3- [extracellular] + prostaglandin D3 [cytosol] + S-glutathionyl-2-4-dinitrobenzene [extracellular]
   Genes: SLCO1B1
   Evidence: PMID 14579113, 11076396

169. MAR06197
   HCO3- [cytosol] + prostaglandin F1alpha [extracellular] + S-glutathionyl-2-4-dinitrobenzene [cytosol] <-> HCO3- [extracellular] + prostaglandin F1alpha [cytosol] + S-glutathionyl-2-4-dinitrobenzene [extracellular]
   Genes: SLCO1B1
   Evidence: PMID 14579113, 11076396

170. MAR06203
   HCO3- [cytosol] + prostaglandin F2beta [extracellular] + S-glutathionyl-2-4-dinitrobenzene [cytosol] <-> HCO3- [extracellular] + prostaglandin F2beta [cytosol] + S-glutathionyl-2-4-dinitrobenzene [extracellular]
   Genes: SLCO1B1
   Evidence: PMID 14579113, 11076396

171. MAR06218
   arachidonate [extracellular] + GSH [cytosol] + HCO3- [cytosol] <-> arachidonate [cytosol] + GSH [extracellular] + HCO3- [extracellular]
   Genes: SLCO2A1
   Evidence: PMID 11076394, 11076396, 14579113

172. MAR00411
   arachidonate [cytosol] + ATP [cytosol] + H2O [cytosol] -> ADP [cytosol] + arachidonate [extracellular] + H+ [cytosol] + Pi [cytosol]
   Genes: ABCA1
   Evidence: PMID 16858612 Closed in the default model.

173. MAR00016
   0.0001 (10Z)-heptadecenoic acid + 0.0023 (11Z,14Z)-eicosadienoic acid + 0.0003 (11Z,14Z,17Z)-eicosatrienoic acid + 0.0002 (13Z)-eicosenoic acid + 0.003 (13Z)-octadecenoic acid + 0.0001 (13Z,16Z)-docosadienoic acid + 0.0001 (4Z,7Z,10Z,13Z,16Z)-DPA + 0.0001 (6Z,9Z)-octadecadienoic acid + 0.0001 (6Z,9Z,12Z,15Z,18Z)-TPA + 0.0001 (6Z,9Z,12Z,15Z,18Z,21Z)-THA + 0.0001 (7Z)-octadecenoic acid + 0.0004 (7Z)-tetradecenoic acid + 0.0023 (9E)-tetradecenoic acid + 0.0001 (9Z,12Z,15Z,18Z)-TTA + 0.0001 (9Z,12Z,15Z,18Z,21Z)-TPA + 0.0001 10,13,16,19-docosatetraenoic acid + 0.0001 10,13,16-docosatriynoic acid + 0.0001 12,15,18,21-tetracosatetraenoic acid + 0.0001 13,16,19-docosatrienoic acid + 0.0045 7-palmitoleic acid + 0.0002 8,11-eicosadienoic acid + 0.001 9-eicosenoic acid + 0.0037 9-heptadecylenic acid + 0.0008 adrenic acid + 0.0051 arachidonate + 0.0002 behenic acid + 0.0001 cerotic acid + 0.0001 cis-cetoleic acid + 0.0002 cis-erucic acid + 0.0046 cis-gondoic acid + 0.0204 cis-vaccenic acid + 0.0012 DHA + 0.0021 dihomo-gamma-linolenate + 0.0009 DPA + 0.0009 eicosanoate + 0.0001 elaidate + 0.0009 EPA + 0.0005 gamma-linolenate + 0.0001 henicosanoic acid + 0.0061 lauric acid + 0.0001 lignocerate + 0.1573 linoleate + 0.0073 linolenate + 0.0001 margaric acid + 0.0001 mead acid + 0.035 myristic acid + 0.0001 nervonic acid + 0.0001 nonadecylic acid + 0.383 oleate + 0.0004 omega-3-arachidonic acid + 0.2478 palmitate + 0.0395 palmitolate + 0.0039 pentadecylic acid + 0.0001 physeteric acid + 0.0613 stearate + 0.0001 stearidonic acid + 0.0001 tricosanoic acid + 0.0001 tridecylic acid + 0.0001 ximenic acid -> NEFA blood pool out  (extracellular) Closed in the default model.

174. MAR00408
   arachidonate [extracellular] -> arachidonate [cytosol]
   Genes: SLC27A6 or FABP3 or SLC27A1 or CD36 or SLC27A3 or FABP2 or FABP1 or FABP7 or FABP5 or SLC27A4 or FABP6 or FABP4 or FABP12 or FABP9
   Evidence: PMID 12883891, 12856180, 11023036, 1554704, 18021224, 4553030, 793184, 8725559, 8781017, 12739169 Closed in the default model.

175. MAR00984
   arachidonate [cytosol] <-> arachidonate [nucleus]

176. Intracellular Transport
   arachidonate [cytosol] -> arachidonate [endoplasmic reticulum] Closed in the default model.

177. ATP-Binding Cassette (ABC) Tcdb:3.A.1.203.3
   arachidonate [cytosol] + ATP [cytosol] + H2O [cytosol] -> ADP [cytosol] + arachidonate [peroxisome] + H+ [cytosol] + Pi [cytosol]
   Genes: ABCD1
   Evidence: PMID 18619829

178. Utilized Transport
   arachidonate [cytosol] + L-carnitine [endoplasmic reticulum] -> arachidonate [endoplasmic reticulum] + L-carnitine [cytosol]
   Evidence: PMID 17466261 Closed in the default model.

179. MAR08676
   L-carnitine [cytosol] <-> L-carnitine [extracellular]
   Genes: SLC22A4 or SLC22A5

180. MAR08677
   L-carnitine [extracellular] + Na+ [extracellular] -> L-carnitine [cytosol] + Na+ [cytosol]
   Genes: SLC22A16 or SLC22A15 or SLC22A5 Closed in the default model.

181. MAR00158
   butyryl-CoA [mitochondria] + L-carnitine [cytosol] <-> butyryl-CoA [cytosol] + L-carnitine [mitochondria]
   Genes: ELOVL5 or AGPAT4 or PNPLA3 or TAFAZZIN or LPCAT3 or LPGAT1 or MBOAT7 or ESCO1 or MBOAT2 or EGFR or OXSM or AGPAT3 or SLC33A1 or ELOVL6 or ESCO2 or LPCAT4 or HYAL3 or ELOVL2
   Evidence: PMID 14598172, 6361812, 8132483

182. MAR00157
   butyryl-CoA [cytosol] -> butyryl-CoA [mitochondria] Closed in the default model.

183. Transport of Hexadecenoate (N-C16:1) via Carnitine Antiport, Mitochondrial, EC 2.7.1.91
   L-carnitine [mitochondria] + palmitolate [cytosol] -> L-carnitine [cytosol] + palmitolate [mitochondria]
   Evidence: PMID 22041191 Closed in the default model.

184. MAR02590
   L-carnitine [cytosol] -> L-carnitine [mitochondria]
   Genes: SLC25A20 or SLC22A5
   Evidence: PMID 10460205, 1296165, 16288981, 17466261, 2199597, 6219439, 6361812, 8353366

185. MAR03026
   L-carnitine [cytosol] <-> L-carnitine [peroxisome]
   Genes: SLC22A5
   Evidence: PMID 10460205, 1296165, 16288981, 17466261, 2199597, 6219439, 6361812, 8353366

186. Facilitated Diffusion
   L-carnitine [cytosol] + L-palmitoylcarnitine [peroxisome] <-> L-carnitine [peroxisome] + L-palmitoylcarnitine [cytosol]
   Evidence: PMID 14598172, 1735445, 18406340, 1988962, 2351134, 2355017, 6361812, 7892212, 8132483

187. Esterification of Butyrylcoa to Butyrylcarnitine for Transport
   butyryl-CoA + L-carnitine <-> CoA + O-butanoylcarnitine  (peroxisome)
   Genes: CROT
   Evidence: PMID 11356164, 15492013

188. Transport of Bytyrylcarnitine from Peroxisomes
   O-butanoylcarnitine [peroxisome] <-> O-butanoylcarnitine [cytosol]
   Genes: SLC25A20
   Evidence: PMID 11257506

189. Transport of Bytyrylcarnitine into Mitochondrial Matrix
   O-butanoylcarnitine [cytosol] <-> O-butanoylcarnitine [mitochondria]
   Genes: SLC25A20
   Evidence: PMID 11257506

190. Transport of Butyryl Carnitine
   O-butanoylcarnitine [extracellular] <-> O-butanoylcarnitine [cytosol]

191. Esterification of Of Hexanoylcoa for Transport into Cytosol
   hexanoyl-CoA + L-carnitine -> CoA + Hexanoyl Carnitine  (peroxisome)
   Genes: CROT
   Evidence: PMID 15492013 Closed in the default model.

192. Transport of Hexanoylcarnitine into Cytosol
   Hexanoyl Carnitine [peroxisome] -> Hexanoyl Carnitine [cytosol]
   Genes: SLC25A20
   Evidence: PMID 11257506 Closed in the default model.

193. Transport of Hexanoyl Carnitine
   Hexanoyl Carnitine [extracellular] <-> Hexanoyl Carnitine [cytosol]

194. Transport of L-Palmitoylcarnitine
   L-palmitoylcarnitine [cytosol] + Na+ [cytosol] -> Na+ [extracellular] + L-palmitoylcarnitine [extracellular]
   Genes: SLC22A5

195. Transport of L-Palmitoylcarnitine
   L-palmitoylcarnitine [extracellular] <-> L-palmitoylcarnitine [cytosol]

196. MAR02777
   L-carnitine [cytosol] <-> L-carnitine [endoplasmic reticulum]
   Genes: SLC22A5
   Evidence: PMID 10460205, 1296165, 16288981, 17466261, 2199597, 6219439, 6361812, 8353366

197. Utilized Transport
   L-carnitine [endoplasmic reticulum] + palmitate [cytosol] <-> L-carnitine [cytosol] + palmitate [endoplasmic reticulum]
   Evidence: PMID 17466261

198. L-Carnitine Outward Transport (H+ Antiport)
   H+ [extracellular] + L-carnitine [cytosol] -> H+ [cytosol] + L-carnitine [extracellular]
   Genes: SLC22A4
   Evidence: PMID 12883891 Closed in the default model.

199. Carnitine Transport by Atb0
   chloride [extracellular] + L-carnitine [extracellular] + 2 Na+ [extracellular] -> chloride [cytosol] + L-carnitine [cytosol] + 2 Na+ [cytosol]
   Genes: SLC6A14 Closed in the default model.

200. MAR05990
   chloride [cytosol] + K+ [cytosol] -> chloride [extracellular] + K+ [extracellular]
   Genes: SLC12A7 or SLC12A4 or SLC12A5 or SLC12A6
   Evidence: PMID 12739168, 8663127

201. MAR04956
   2 chloride [extracellular] + K+ [extracellular] + Na+ [extracellular] -> 2 chloride [cytosol] + K+ [cytosol] + Na+ [cytosol]
   Genes: SLC12A2 or SLC12A1
   Evidence: PMID 12739168, 8640224

202. Bicarbonate Transport (HCl/ (Hcl/NaHCO3 Exchange)
   chloride [cytosol] + H+ [cytosol] + HCO3- [extracellular] + Na+ [extracellular] -> chloride [extracellular] + H+ [extracellular] + HCO3- [cytosol] + Na+ [cytosol]
   Genes: SLC4A8 or SLC4A10
   Evidence: PMID 14722772 Closed in the default model.

203. MAR05454
   chloride [extracellular] + 2 Na+ [extracellular] + taurine [extracellular] -> chloride [cytosol] + 2 Na+ [cytosol] + taurine [cytosol]
   Genes: SLC6A6
   Evidence: PMID 12719981 Closed in the default model.

204. Betaine Transport by Bgt
   betaine [extracellular] + chloride [extracellular] + Na+ [extracellular] <-> betaine [cytosol] + chloride [cytosol] + Na+ [cytosol]
   Genes: SLC6A12

205. MAR08890
   betaine [cytosol] <-> betaine [mitochondria]

206. GABA Transport by Bgt
   4-aminobutyrate [extracellular] + chloride [extracellular] + Na+ [extracellular] <-> 4-aminobutyrate [cytosol] + chloride [cytosol] + Na+ [cytosol]
   Genes: SLC6A12

207. MAR07738
   3 4-aminobutyrate [cytosol] + ATP [cytosol] + H2O [cytosol] -> 3 4-aminobutyrate [extracellular] + ADP [cytosol] + H+ [cytosol] + Pi [cytosol]
   Genes: SLC32A1 Closed in the default model.

208. MAR04691
   4-aminobutyrate [extracellular] + 2 Na+ [extracellular] -> 4-aminobutyrate [cytosol] + 2 Na+ [cytosol]
   Genes: SLC6A13 or SLC6A12 or SLC6A11 or SLC6A1 Closed in the default model.

209. MAR04692
   4-aminobutyrate [cytosol] <-> 4-aminobutyrate [mitochondria]

210. GABA Secretion via Secretory Vesicle (ATP Driven)
   4-aminobutyrate [cytosol] + ATP [cytosol] + H2O [cytosol] -> 4-aminobutyrate [extracellular] + ADP [cytosol] + H+ [cytosol] + Pi [cytosol]
   Genes: SLC32A1
   Evidence: PMID 12750892, 15383652 Closed in the default model.

211. MAR08354
   4-aminobutyrate [extracellular] + H+ [extracellular] -> 4-aminobutyrate [cytosol] + H+ [cytosol]
   Genes: SLC36A1

212. MAR09604
   4-aminobutyrate [extracellular] + 2 chloride [extracellular] + 3 Na+ [extracellular] -> 4-aminobutyrate [cytosol] + 2 chloride [cytosol] + 3 Na+ [cytosol]
   Genes: SLC6A12 Closed in the default model.

213. 2-Methylbutyrylglycine Transport, Extracellular
   chloride [cytosol] + 3 Na+ [cytosol] + 2-methylbutyrylglycine [cytosol] -> chloride [extracellular] + 3 Na+ [extracellular] + 2-methylbutyrylglycine [extracellular]
   Genes: SLC6A5
   Evidence: PMID 16899062, 2345678, 15817498, 12719981 Closed in the default model.

214. MAR05455
   chloride [extracellular] + glycine [extracellular] + 2 Na+ [extracellular] -> chloride [cytosol] + glycine [cytosol] + 2 Na+ [cytosol]
   Genes: SLC6A9 or SLC6A14
   Evidence: PMID 12719981 Closed in the default model.

215. 3-Methyl-Crotonyl-Glycine Transport, Extracellular
   chloride [cytosol] + 3 Na+ [cytosol] + 3-methylcrotonoylglycine [cytosol] -> chloride [extracellular] + 3 Na+ [extracellular] + 3-methylcrotonoylglycine [extracellular]
   Genes: SLC6A5
   Evidence: PMID 20649585, 12719981 Closed in the default model.

216. MAR05457
   chloride [extracellular] + glycine [extracellular] + 3 Na+ [extracellular] -> chloride [cytosol] + glycine [cytosol] + 3 Na+ [cytosol]
   Genes: SLC6A5 Closed in the default model.

217. Isovalerylglycine Transport, Extracellular
   chloride [cytosol] + 3 Na+ [cytosol] + isovalerylglycine [cytosol] <-> chloride [extracellular] + 3 Na+ [extracellular] + isovalerylglycine [extracellular]
   Genes: SLC6A5
   Evidence: PMID 20649585, 12719981

218. MAR06058
   chloride [extracellular] -> chloride [cytosol]
   Genes: SLC26A7 or SLC26A9
   Evidence: PMID 12811560 Closed in the default model.

219. CLCFTRtm
   chloride [cytosol] -> chloride [mitochondria] Closed in the default model.

220. Chloride Hydroxide Mitochondrial Transport
   hydroxide [cytosol] + chloride [mitochondria] -> chloride [cytosol] + hydroxide [mitochondria] Closed in the default model.

221. MAR08745
   hydroxide [cytosol] + thiamin-P [mitochondria] <-> hydroxide [mitochondria] + thiamin-P [cytosol]

222. MAR08747
   2 hydroxide [mitochondria] + thiamin-PP [cytosol] -> 2 hydroxide [cytosol] + thiamin-PP [mitochondria]

223. MAR06533
   2 chloride [extracellular] + hydroxide [cytosol] -> 2 chloride [cytosol] + hydroxide [extracellular]
   Genes: SLC26A6 Closed in the default model.

224. MAR07682
   5-formyl-THF [cytosol] + hydroxide [extracellular] <-> 5-formyl-THF [extracellular] + hydroxide [cytosol]
   Genes: SLC19A1
   Evidence: PMID 9602167

225. 5-Formyltetrahydrofolate Transport via Anion Exchange
   5-formyl-THF [extracellular] + H2O [cytosol] <-> 5-formyl-THF [cytosol] + H2O [extracellular]
   Genes: SLC19A1
   Evidence: PMID 11375437, 14770311

226. MAR07683
   5-methyl-THF [cytosol] + hydroxide [extracellular] <-> 5-methyl-THF [extracellular] + hydroxide [cytosol]
   Genes: SLC19A1
   Evidence: PMID 9602167

227. 5-Methyltetrahydrofolate Transport via Anion Exchange
   5-methyl-THF [extracellular] + H2O [cytosol] <-> 5-methyl-THF [cytosol] + H2O [extracellular]
   Genes: SLC19A1
   Evidence: PMID 11375437, 14770311

228. MAR03916
   5-methyl-THF [cytosol] -> 5-methyl-THF [extracellular]
   Genes: FOLR1 or FOLR3 Closed in the default model.

229. MAR07684
   folate [cytosol] + hydroxide [extracellular] <-> folate [extracellular] + hydroxide [cytosol]
   Genes: SLC19A1
   Evidence: PMID 9602167

230. MAR05007
   folate [extracellular] -> folate [cytosol]
   Genes: FOLR1 or FOLR3 or FOLR2
   Evidence: PMID 14739191, 14977409, 14998787, 16109384, 16171773, 16750224 Closed in the default model.

231. MAR05006
   folate [cytosol] -> folate [mitochondria]
   Evidence: PMID 14739191, 14977409, 14998787, 16109384, 16171773, 16750224

232. Folate Transport via Anion Antiport, EC 3.1.3.11
   folate [extracellular] + H2O [cytosol] <-> folate [cytosol] + H2O [extracellular]
   Genes: SLC19A1
   Evidence: PMID 11375437, 14770311

233. Folate Transport by ABCa11
   ATP [cytosol] + folate [cytosol] + H2O [cytosol] -> ADP [cytosol] + folate [extracellular] + H+ [cytosol] + Pi [cytosol]
   Genes: ABCB4 or ABCC2 or ABCC1 or ABCC5 or ABCG2 or ABCC11 or ABCC4 Closed in the default model.

234. Transport of Folate
   folate [extracellular] + H+ [extracellular] -> folate [cytosol] + H+ [cytosol]
   Genes: SLC46A1
   Evidence: PMID 19762432 Closed in the default model.

235. Folate Transport by Oat1
   AKG [cytosol] + folate [extracellular] + Na+ [extracellular] -> AKG [extracellular] + folate [cytosol] + Na+ [cytosol]
   Genes: SLC22A6 Closed in the default model.

236. Transport of Glutarate, Extracellular, Antiport
   AKG [extracellular] + Glutarate [cytosol] -> AKG [cytosol] + Glutarate [extracellular]
   Genes: SLC22A8 Closed in the default model.

237. MAR07797
   AKG [cytosol] -> AKG [peroxisome] Closed in the default model.

238. Mitochondrial Carrier (Mc) Tcdb:2.A.29.7.2
   AKG [cytosol] + isocitrate [mitochondria] -> AKG [mitochondria] + isocitrate [cytosol]
   Genes: SLC25A1
   Evidence: PMID 14598172, 16919238, 17173541, 18406340, 8132483 Closed in the default model.

239. Transport by Oat1/Oat3 into Extracellular Space
   AKG [cytosol] + 5-hydroxytryptophol [extracellular] <-> 5-hydroxytryptophol [cytosol] + AKG [extracellular]
   Genes: SLC22A8 or SLC22A6
   Evidence: PMID 14737013

240. Folate Transport by Oats
   folate [extracellular] + sulfate [cytosol] -> folate [cytosol] + sulfate [extracellular]
   Genes: SLC22A7 or SLC22A8 or SLC22A11 Closed in the default model.

241. MAR04946
   2 HCO3- [cytosol] + sulfate [extracellular] -> 2 HCO3- [extracellular] + sulfate [cytosol]
   Genes: SLC26A3 or SLC26A8 or SLC26A1 or SLC26A7 or SLC26A2 or SLC26A9 or SLC26A11
   Evidence: PMID 12759755 Closed in the default model.

242. MAR06219
   GSH [cytosol] + HCO3- [cytosol] + LTD4 [extracellular] <-> GSH [extracellular] + HCO3- [extracellular] + LTD4 [cytosol]
   Genes: SLCO2A1
   Evidence: PMID 11076394, 11076396, 14579113

243. MAR06221
   GSH [cytosol] + HCO3- [cytosol] + leukotriene A4 [extracellular] <-> GSH [extracellular] + HCO3- [extracellular] + leukotriene A4 [cytosol]
   Genes: SLCO2A1
   Evidence: PMID 11076394, 11076396, 14579113

244. MAR06222
   GSH [cytosol] + HCO3- [cytosol] + leukotriene B4 [extracellular] <-> GSH [extracellular] + HCO3- [extracellular] + leukotriene B4 [cytosol]
   Genes: SLCO2A1
   Evidence: PMID 11076394, 11076396, 14579113

245. MAR06223
   GSH [cytosol] + HCO3- [cytosol] + leukotriene F4 [extracellular] <-> GSH [extracellular] + HCO3- [extracellular] + leukotriene F4 [cytosol]
   Genes: SLCO2A1
   Evidence: PMID 11076394, 11076396, 14579113

246. MAR06224
   GSH [cytosol] + HCO3- [cytosol] + prostaglandin A1 [extracellular] <-> GSH [extracellular] + HCO3- [extracellular] + prostaglandin A1 [cytosol]
   Genes: SLCO2A1
   Evidence: PMID 11076394, 11076396, 14579113

247. MAR06225
   GSH [cytosol] + HCO3- [cytosol] + prostaglandin A2 [extracellular] <-> GSH [extracellular] + HCO3- [extracellular] + prostaglandin A2 [cytosol]
   Genes: SLCO2A1
   Evidence: PMID 11076394, 11076396, 14579113

248. MAR06226
   GSH [cytosol] + HCO3- [cytosol] + prostaglandin B1 [extracellular] <-> GSH [extracellular] + HCO3- [extracellular] + prostaglandin B1 [cytosol]
   Genes: SLCO2A1
   Evidence: PMID 11076394, 11076396, 14579113

249. MAR06227
   GSH [cytosol] + HCO3- [cytosol] + prostaglandin B2 [extracellular] <-> GSH [extracellular] + HCO3- [extracellular] + prostaglandin B2 [cytosol]
   Genes: SLCO2A1
   Evidence: PMID 11076394, 11076396, 14579113

250. MAR06228
   GSH [cytosol] + HCO3- [cytosol] + prostaglandin C1 [extracellular] <-> GSH [extracellular] + HCO3- [extracellular] + prostaglandin C1 [cytosol]
   Genes: SLCO2A1
   Evidence: PMID 11076394, 11076396, 14579113

251. MAR06229
   GSH [cytosol] + HCO3- [cytosol] + prostaglandin C2 [extracellular] <-> GSH [extracellular] + HCO3- [extracellular] + prostaglandin C2 [cytosol]
   Genes: SLCO2A1
   Evidence: PMID 11076394, 11076396, 14579113

252. MAR06230
   GSH [cytosol] + HCO3- [cytosol] + prostaglandin D1 [extracellular] <-> GSH [extracellular] + HCO3- [extracellular] + prostaglandin D1 [cytosol]
   Genes: SLCO2A1
   Evidence: PMID 11076394, 11076396, 14579113

253. MAR06231
   GSH [cytosol] + HCO3- [cytosol] + prostaglandin D2 [extracellular] <-> GSH [extracellular] + HCO3- [extracellular] + prostaglandin D2 [cytosol]
   Genes: SLCO2A1
   Evidence: PMID 11076394, 11076396, 14579113

254. MAR06232
   GSH [cytosol] + HCO3- [cytosol] + prostaglandin D3 [extracellular] <-> GSH [extracellular] + HCO3- [extracellular] + prostaglandin D3 [cytosol]
   Genes: SLCO2A1
   Evidence: PMID 11076394, 11076396, 14579113

255. MAR06233
   GSH [cytosol] + HCO3- [cytosol] + prostaglandin E1 [extracellular] <-> GSH [extracellular] + HCO3- [extracellular] + prostaglandin E1 [cytosol]
   Genes: SLCO2A1
   Evidence: PMID 11076394, 11076396, 14579113

256. MAR06234
   GSH [cytosol] + HCO3- [cytosol] + prostaglandin E3 [extracellular] <-> GSH [extracellular] + HCO3- [extracellular] + prostaglandin E3 [cytosol]
   Genes: SLCO2A1
   Evidence: PMID 11076394, 11076396, 14579113

257. MAR06235
   GSH [cytosol] + HCO3- [cytosol] + prostaglandin F1alpha [extracellular] <-> GSH [extracellular] + HCO3- [extracellular] + prostaglandin F1alpha [cytosol]
   Genes: SLCO2A1
   Evidence: PMID 11076394, 11076396, 14579113

258. MAR06236
   GSH [cytosol] + HCO3- [cytosol] + prostaglandin F2alpha [extracellular] <-> GSH [extracellular] + HCO3- [extracellular] + prostaglandin F2alpha [cytosol]
   Genes: SLCO2A1
   Evidence: PMID 11076394, 11076396, 14579113

259. MAR06237
   GSH [cytosol] + HCO3- [cytosol] + prostaglandin F2beta [extracellular] <-> GSH [extracellular] + HCO3- [extracellular] + prostaglandin F2beta [cytosol]
   Genes: SLCO2A1
   Evidence: PMID 11076394, 11076396, 14579113

260. MAR06238
   GSH [cytosol] + HCO3- [cytosol] + prostaglandin G2 [extracellular] <-> GSH [extracellular] + HCO3- [extracellular] + prostaglandin G2 [cytosol]
   Genes: SLCO2A1
   Evidence: PMID 11076394, 11076396, 14579113

261. MAR06239
   GSH [cytosol] + HCO3- [cytosol] + prostaglandin H2 [extracellular] <-> GSH [extracellular] + HCO3- [extracellular] + prostaglandin H2 [cytosol]
   Genes: SLCO2A1
   Evidence: PMID 11076394, 11076396, 14579113

262. MAR06240
   GSH [cytosol] + HCO3- [cytosol] + prostaglandin I2 [extracellular] <-> GSH [extracellular] + HCO3- [extracellular] + prostaglandin I2 [cytosol]
   Genes: SLCO2A1
   Evidence: PMID 11076394, 11076396, 14579113

263. Resistance-Nodulation-Cell Division (Rnd) Tcdb:2.A.60.1.2
   GSH [cytosol] + HCO3- [cytosol] + 10-HETE [extracellular] <-> 10-HETE [cytosol] + GSH [extracellular] + HCO3- [extracellular]
   Genes: SLCO2A1
   Evidence: PMID 11076394, 11076396, 14579113

264. Transport of W-Hydroxyl Arachidonic Acid, Active Transport
   10-HETE [cytosol] + ATP [cytosol] + H2O [cytosol] -> ADP [cytosol] + H+ [cytosol] + Pi [cytosol] + 10-HETE [extracellular]
   Evidence: PMID 24653705, 9831619, 5555776, 23104810 Closed in the default model.

265. Resistance-Nodulation-Cell Division (Rnd) Tcdb:2.A.60.1.5
   glutathionyl-leukotriene C4 [cytosol] + HCO3- [cytosol] + 10-HETE [extracellular] -> 10-HETE [cytosol] + glutathionyl-leukotriene C4 [extracellular] + HCO3- [extracellular]
   Genes: SLCO1B1
   Evidence: PMID 11076396, 14579113 Closed in the default model.

266. Transport of W-Hydroxyl Arachidonic Acid, Diffusion
   10-HETE [cytosol] -> 10-HETE [extracellular] Closed in the default model.

267. Resistance-Nodulation-Cell Division (Rnd) Tcdb:2.A.60.1.5
   HCO3- [cytosol] + S-glutathionyl-2-4-dinitrobenzene [cytosol] + 10-HETE [extracellular] -> 10-HETE [cytosol] + HCO3- [extracellular] + S-glutathionyl-2-4-dinitrobenzene [extracellular]
   Genes: SLCO1B1
   Evidence: PMID 11076396, 14579113 Closed in the default model.

268. Transport of Phosphoenolpyruvate, EC 1.5.1.2
   HCO3- [extracellular] + PEP [cytosol] <-> HCO3- [cytosol] + PEP [extracellular]

269. MAR01898
   glutathionyl-leukotriene C4 [cytosol] + HCO3- [cytosol] + noradrenaline [extracellular] -> glutathionyl-leukotriene C4 [extracellular] + HCO3- [extracellular] + noradrenaline [cytosol]
   Genes: SLC7A9 or SLCO1A2 or SLCO1B3
   Evidence: PMID 14579113 Closed in the default model.

270. Transport of Deoxycholate, Antiport with Bicarbonate
   3alpha,12alpha-dihydroxy-5beta-cholanate [cytosol] + HCO3- [extracellular] <-> HCO3- [cytosol] + 3alpha,12alpha-dihydroxy-5beta-cholanate [extracellular]
   Evidence: PMID 9334206

271. MAR01899
   HCO3- [cytosol] + noradrenaline [extracellular] + S-glutathionyl-2-4-dinitrobenzene [cytosol] -> HCO3- [extracellular] + noradrenaline [cytosol] + S-glutathionyl-2-4-dinitrobenzene [extracellular]
   Genes: SLC7A9 or SLCO1A2 or SLCO1B3
   Evidence: PMID 14579113 Closed in the default model.

272. Transport of Taurodeoxycholate, Antiport with Bicarbonate
   HCO3- [extracellular] + taurodeoxycholate [cytosol] <-> HCO3- [cytosol] + taurodeoxycholate [extracellular]
   Evidence: PMID 9334206

273. MAR01900
   HCO3- [cytosol] + noradrenaline [extracellular] + S-glutathionyl-ethacrynic acid [cytosol] -> HCO3- [extracellular] + noradrenaline [cytosol] + S-glutathionyl-ethacrynic acid [extracellular]
   Genes: SLC7A9 or SLCO1A2 or SLCO1B3
   Evidence: PMID 14579113 Closed in the default model.

274. Transport of 5Beta-Cholestane-3Alpha, 7Alpha, 12Alpha, 24S, 25-Pentol, Atiport with Bicarbonate
   HCO3- [extracellular] + 5beta-cholestane-3alpha,7alpha,12alpha,24s,25-pentol [cytosol] -> HCO3- [cytosol] + 5beta-cholestane-3alpha,7alpha,12alpha,24s,25-pentol [extracellular]
   Evidence: PMID 9334206 Closed in the default model.

275. MAR01901
   glutathionyl-leukotriene C4 [cytosol] + HCO3- [cytosol] + serotonin [extracellular] -> glutathionyl-leukotriene C4 [extracellular] + HCO3- [extracellular] + serotonin [cytosol]
   Genes: SLC7A9 or SLCO1A2 or SLCO1B3
   Evidence: PMID 14579113 Closed in the default model.

276. Malonate Transport, Antiport with Bicarbonate
   HCO3- [extracellular] + malonate [cytosol] -> HCO3- [cytosol] + malonate [extracellular]
   Evidence: PMID 3627105 Closed in the default model.

277. MAR01902
   HCO3- [cytosol] + serotonin [extracellular] + S-glutathionyl-2-4-dinitrobenzene [cytosol] -> HCO3- [extracellular] + serotonin [cytosol] + S-glutathionyl-2-4-dinitrobenzene [extracellular]
   Genes: SLC7A9 or SLCO1A2 or SLCO1B3
   Evidence: PMID 14579113 Closed in the default model.

278. Chenodeoxycholic acid 3-sulfate transport via bicarbonate countertransport
   HCO3- [cytosol] + sulfochenodeoxycholate [extracellular] <-> HCO3- [extracellular] + sulfochenodeoxycholate [cytosol]
   Genes: SLCO1B3 or SLCO1B1
   Evidence: PMID 19131563

279. Ursodeoxycholic acid 3-sulfate transport via bicarbonate countertransport
   HCO3- [cytosol] + Ursodeoxycholic acid 3-sulfate [extracellular] <-> HCO3- [extracellular] + Ursodeoxycholic acid 3-sulfate [cytosol]
   Genes: SLCO1B3 or SLCO1B1
   Evidence: PMID 19131563

280. Ursodeoxycholic acid 3-sulfate ABC bile acid transporter
   ATP [cytosol] + H2O [cytosol] + Ursodeoxycholic acid 3-sulfate [cytosol] -> ADP [cytosol] + H+ [cytosol] + Pi [cytosol] + Ursodeoxycholic acid 3-sulfate [extracellular]
   Genes: ABCC2 or ABCC3 or ABCG2 or ABCC4
   Evidence: PMID 19131563, 25210150 Closed in the default model.

281. Transport of Bile Acid, Sulfochenodeoxycholate, Active Transport
   ATP [cytosol] + H2O [cytosol] + sulfochenodeoxycholate [cytosol] -> ADP [cytosol] + H+ [cytosol] + Pi [cytosol] + sulfochenodeoxycholate [extracellular]
   Genes: ABCC2 or ABCC3 or ABCG2 or ABCC4
   Evidence: PMID 19498215 Closed in the default model.

282. MAR05439
   2 Na+ [extracellular] + sulfochenodeoxycholate [extracellular] -> 2 Na+ [cytosol] + sulfochenodeoxycholate [cytosol]
   Genes: SLC10A1 or SLC10A2
   Evidence: PMID 11076396, 11819755, 17404808, 6384004 Closed in the default model.

283. MAR06092
   glutathionyl-leukotriene C4 [cytosol] + HCO3- [cytosol] + sulfochenodeoxycholate [extracellular] -> glutathionyl-leukotriene C4 [extracellular] + HCO3- [extracellular] + sulfochenodeoxycholate [cytosol]
   Genes: SLCO1A2 and SLCO1B3
   Evidence: PMID 11076394, 11076396, 14579113 Closed in the default model.

284. MAR06093
   HCO3- [cytosol] + S-glutathionyl-2-4-dinitrobenzene [cytosol] + sulfochenodeoxycholate [extracellular] -> HCO3- [extracellular] + S-glutathionyl-2-4-dinitrobenzene [extracellular] + sulfochenodeoxycholate [cytosol]
   Genes: SLCO1A2 and SLCO1B3
   Evidence: PMID 11076394, 11076396, 14579113 Closed in the default model.

285. MAR06094
   HCO3- [cytosol] + S-glutathionyl-ethacrynic acid [cytosol] + sulfochenodeoxycholate [extracellular] -> HCO3- [extracellular] + S-glutathionyl-ethacrynic acid [extracellular] + sulfochenodeoxycholate [cytosol]
   Genes: SLCO1A2 and SLCO1B3
   Evidence: PMID 11076394, 11076396, 14579113 Closed in the default model.

286. MAR06243
   serotonin [cytosol] -> serotonin [extracellular]
   Genes: SLC22A2 or SLC22A3 or SLC29A4 or SLC22A1
   Evidence: PMID 12883891 Closed in the default model.

287. MAR01903
   HCO3- [cytosol] + serotonin [extracellular] + S-glutathionyl-ethacrynic acid [cytosol] -> HCO3- [extracellular] + serotonin [cytosol] + S-glutathionyl-ethacrynic acid [extracellular]
   Genes: SLC7A9 or SLCO1A2 or SLCO1B3
   Evidence: PMID 14579113 Closed in the default model.

288. MAR06244
   2 K+ [cytosol] + 2 Na+ [extracellular] + serotonin [extracellular] -> 2 K+ [extracellular] + 2 Na+ [cytosol] + serotonin [cytosol]
   Genes: SLC6A4 Closed in the default model.

289. MAR09612
   Na+ [extracellular] + serotonin [extracellular] -> Na+ [cytosol] + serotonin [cytosol] Closed in the default model.

290. Serotonin Transport by Ent4
   H+ [extracellular] + serotonin [extracellular] -> H+ [cytosol] + serotonin [cytosol]
   Genes: SLC29A4 Closed in the default model.

291. MAR01904
   acetylcholine [extracellular] + glutathionyl-leukotriene C4 [cytosol] + HCO3- [cytosol] -> acetylcholine [cytosol] + glutathionyl-leukotriene C4 [extracellular] + HCO3- [extracellular]
   Genes: SLC7A9 or SLCO1A2 or SLCO1B3
   Evidence: PMID 14579113 Closed in the default model.

292. MAR06245
   acetylcholine [cytosol] -> acetylcholine [extracellular]
   Genes: SLC22A2 or SLC22A3 or SLC22A1
   Evidence: PMID 12883891 Closed in the default model.

293. MAR01905
   acetylcholine [extracellular] + HCO3- [cytosol] + S-glutathionyl-2-4-dinitrobenzene [cytosol] -> acetylcholine [cytosol] + HCO3- [extracellular] + S-glutathionyl-2-4-dinitrobenzene [extracellular]
   Genes: SLC7A9 or SLCO1A2 or SLCO1B3
   Evidence: PMID 14579113 Closed in the default model.

294. MAR07681
   3 acetylcholine [cytosol] + 2 ATP [cytosol] + 2 H2O [cytosol] -> 3 acetylcholine [extracellular] + 2 ADP [cytosol] + 2 H+ [cytosol] + 2 Pi [cytosol]
   Genes: SLC18A3 Closed in the default model.

295. MAR01906
   acetylcholine [extracellular] + HCO3- [cytosol] + S-glutathionyl-ethacrynic acid [cytosol] -> acetylcholine [cytosol] + HCO3- [extracellular] + S-glutathionyl-ethacrynic acid [extracellular]
   Genes: SLC7A9 or SLCO1A2 or SLCO1B3
   Evidence: PMID 14579113 Closed in the default model.

296. MAR08363
   acetylcholine [cytosol] -> acetylcholine [nucleus] Closed in the default model.

297. Acetylcholine Secretion via Secretory Vesicle (ATP Driven)
   acetylcholine [cytosol] + ATP [cytosol] + H2O [cytosol] -> acetylcholine [extracellular] + ADP [cytosol] + H+ [cytosol] + Pi [cytosol]
   Genes: SLC18A3
   Evidence: PMID 12827358, 15383652 Closed in the default model.

298. MAR06216
   acetylcholine [extracellular] + GSH [cytosol] + HCO3- [cytosol] -> acetylcholine [cytosol] + GSH [extracellular] + HCO3- [extracellular]
   Genes: SLCO1A2 and SLCO1B3
   Evidence: PMID 14579113 Closed in the default model.

299. MAR04433
   glutathionyl-leukotriene C4 [cytosol] + HCO3- [cytosol] + histamine [extracellular] -> glutathionyl-leukotriene C4 [extracellular] + HCO3- [extracellular] + histamine [cytosol]
   Genes: SLCO1A2 and SLCO1B3
   Evidence: PMID 14579113 Closed in the default model.

300. MAR04999
   histamine [cytosol] -> histamine [extracellular]
   Genes: SLC22A2 or SLC22A3 or SLC22A1
   Evidence: PMID 12883891 Closed in the default model.

301. MAR04434
   HCO3- [cytosol] + histamine [extracellular] + S-glutathionyl-2-4-dinitrobenzene [cytosol] -> HCO3- [extracellular] + histamine [cytosol] + S-glutathionyl-2-4-dinitrobenzene [extracellular]
   Genes: SLCO1A2 and SLCO1B3
   Evidence: PMID 14579113 Closed in the default model.

302. MAR07633
   2 ATP [cytosol] + 2 H2O [cytosol] + 3 histamine [cytosol] -> 2 ADP [cytosol] + 2 H+ [cytosol] + 3 histamine [extracellular] + 2 Pi [cytosol]
   Genes: SLC18A1 or SLC18A2

303. MAR04435
   HCO3- [cytosol] + histamine [extracellular] + S-glutathionyl-ethacrynic acid [cytosol] -> HCO3- [extracellular] + histamine [cytosol] + S-glutathionyl-ethacrynic acid [extracellular]
   Genes: SLCO1A2 and SLCO1B3
   Evidence: PMID 14579113 Closed in the default model.

304. Histamine Secretion via Secretory Vesicle (ATP Driven), EC 2.7.1.1
   ATP [cytosol] + H2O [cytosol] + histamine [cytosol] -> ADP [cytosol] + H+ [cytosol] + histamine [extracellular] + Pi [cytosol]
   Genes: SLC18A1 or SLC18A2
   Evidence: PMID 12827358, 15383652 Closed in the default model.

305. MAR04436
   GSH [cytosol] + HCO3- [cytosol] + histamine [extracellular] -> GSH [extracellular] + HCO3- [extracellular] + histamine [cytosol]
   Genes: SLCO1A2 and SLCO1B3
   Evidence: PMID 14579113 Closed in the default model.

306. S-Adenosyl-L-Methionine:Histamine N-Tele-Methyltransferase, Extracellular
   histamine + SAM -> H+ + SAH + N-methylhistamine  (extracellular)
   Genes: HNMT
   Evidence: PMID 12358773

307. MAR05432
   HCO3- [cytosol] + Na+ [cytosol] -> HCO3- [extracellular] + Na+ [extracellular]
   Genes: SLC4A7

308. MAR05448
   HCO3- [cytosol] + 2 Na+ [cytosol] -> HCO3- [extracellular] + 2 Na+ [extracellular]
   Genes: SLC4A4 or SLC4A5
   Evidence: PMID 14722772 Closed in the default model.

309. MAR06060
   GSH [cytosol] + HCO3- [cytosol] + lithocholate [extracellular] -> GSH [extracellular] + HCO3- [extracellular] + lithocholate [cytosol]
   Genes: SLCO1A2 and SLCO1B3
   Evidence: PMID 11076394, 11076396, 14579113 Closed in the default model.

310. Transport of Lithocholate, Active Transport, EC 6.3.2.11
   ATP [cytosol] + H2O [cytosol] + lithocholate [cytosol] -> ADP [cytosol] + H+ [cytosol] + lithocholate [extracellular] + Pi [cytosol]
   Genes: ABCB11 or ABCC3 or ABCC11
   Evidence: PMID 19498215 Closed in the default model.

311. MAR06068
   glutathionyl-leukotriene C4 [cytosol] + HCO3- [cytosol] + lithocholate [extracellular] -> glutathionyl-leukotriene C4 [extracellular] + HCO3- [extracellular] + lithocholate [cytosol]
   Genes: SLCO1A2 and SLCO1B3
   Evidence: PMID 11076394, 11076396, 14579113 Closed in the default model.

312. Transport of Lithocholate, Sodium Symport
   lithocholate [cytosol] + Na+ [cytosol] <-> lithocholate [extracellular] + Na+ [extracellular]
   Genes: SLC10A1
   Evidence: PMID 19498215

313. MAR06069
   HCO3- [cytosol] + lithocholate [extracellular] + S-glutathionyl-2-4-dinitrobenzene [cytosol] -> HCO3- [extracellular] + lithocholate [cytosol] + S-glutathionyl-2-4-dinitrobenzene [extracellular]
   Genes: SLCO1A2 and SLCO1B3
   Evidence: PMID 11076394, 11076396, 14579113 Closed in the default model.

314. MAR06070
   HCO3- [cytosol] + lithocholate [extracellular] + S-glutathionyl-ethacrynic acid [cytosol] -> HCO3- [extracellular] + lithocholate [cytosol] + S-glutathionyl-ethacrynic acid [extracellular]
   Genes: SLCO1A2 and SLCO1B3
   Evidence: PMID 11076394, 11076396, 14579113 Closed in the default model.

315. MAR06063
   GSH [cytosol] + HCO3- [cytosol] + ursodeoxycholate [extracellular] -> GSH [extracellular] + HCO3- [extracellular] + ursodeoxycholate [cytosol]
   Genes: SLCO1A2 and SLCO1B3
   Evidence: PMID 11076394, 11076396, 14579113 Closed in the default model.

316. Transport of Bile Acid, Ursodeoxycholate, Active Transport
   ATP [cytosol] + H2O [cytosol] + ursodeoxycholate [cytosol] -> ADP [cytosol] + H+ [cytosol] + Pi [cytosol] + ursodeoxycholate [extracellular]
   Genes: ABCC2 or ABCB11 or ABCC3 or ABCC4
   Evidence: PMID 19498215

317. MAR06077
   glutathionyl-leukotriene C4 [cytosol] + HCO3- [cytosol] + ursodeoxycholate [extracellular] -> glutathionyl-leukotriene C4 [extracellular] + HCO3- [extracellular] + ursodeoxycholate [cytosol]
   Genes: SLCO1A2 and SLCO1B3
   Evidence: PMID 11076394, 11076396, 14579113 Closed in the default model.

318. MAR06078
   HCO3- [cytosol] + S-glutathionyl-2-4-dinitrobenzene [cytosol] + ursodeoxycholate [extracellular] -> HCO3- [extracellular] + S-glutathionyl-2-4-dinitrobenzene [extracellular] + ursodeoxycholate [cytosol]
   Genes: SLCO1A2 and SLCO1B3
   Evidence: PMID 11076394, 11076396, 14579113 Closed in the default model.

319. MAR06079
   HCO3- [cytosol] + S-glutathionyl-ethacrynic acid [cytosol] + ursodeoxycholate [extracellular] -> HCO3- [extracellular] + S-glutathionyl-ethacrynic acid [extracellular] + ursodeoxycholate [cytosol]
   Genes: SLCO1A2 and SLCO1B3
   Evidence: PMID 11076394, 11076396, 14579113 Closed in the default model.

320. Ursodeoxycholic acid transport via bicarbonate countertransport
   HCO3- [cytosol] + ursodeoxycholate [extracellular] -> HCO3- [extracellular] + ursodeoxycholate [cytosol]
   Genes: SLCO1B3 or SLCO1B1 or SLC51A or SLC51B
   Evidence: PMID 25210150, 26579438 Closed in the default model.